A KEGG organism pathway
Organism: Alicycliphilus denitrificans K601 (Prokaryotes > Bacteria > Betaproteobacteria > Alicycliphilus)
Projected from a reference pathway through KEGG orthologs, so not all of it need apply to this organism.
Only part of this genome's gene assignments is listed here.

## Genes
* Alide2_2446: DNA ligase, NAD-dependent [K01972; EC 6.5.1.2]
* Alide2_3637: DNA polymerase I [K02335; EC 2.7.7.7]
* Alide2_1552: hypothetical protein [K03657; EC 5.6.2.4]
* Alide2_2696: UvrD/REP helicase [K03657; EC 5.6.2.4]
* Alide2_3644: UvrD/REP helicase [K03657; EC 5.6.2.4]
* Alide2_3622: transcription-repair coupling factor [K03723; EC 5.6.2.4]

Name of this pathway: Nucleotide excision repair - Alicycliphilus denitrificans K601
KEGG pathway adk03420
Class: Genetic Information Processing > Replication and repair
